Glycolysis/gluconeogenesis in Bacillus atrophaeus DJHJ8
Subsystem of AGORA2 Bacillus atrophaeus DJHJ8, a genome-scale metabolic model of Bacillus atrophaeus DJHJ8, version 2.01. It holds 32 reactions and 36 genes.

- Water + Salicin 6-phosphate → 2-(Hydroxymethyl)phenol + D-Glucose 6-phosphate in the cytosol. 6-phospho-beta-glucosidase (EC 3.2.1.86), encoded by Bacillus_atrophaeus_DJHJ8__.RAST.CDS.2485 or Bacillus_atrophaeus_DJHJ8__.RAST.CDS.3590 or Bacillus_atrophaeus_DJHJ8__.RAST.CDS.3351 or Bacillus_atrophaeus_DJHJ8__.RAST.CDS.2399. MetaNetX MNXR68225.
- D-Glucose 6-phosphate ⇌ beta-D-glucose 6-phosphate in the cytosol. alpha-D-Glucose 6-phosphate ketol-isomerase (EC 5.3.1.9), encoded by Bacillus_atrophaeus_DJHJ8__.RAST.CDS.1630. MetaNetX MNXR69084.
- beta-D-glucose 6-phosphate ⇌ D-Fructose 6-phosphate in the cytosol. beta-D-Glucose 6-phosphate ketol-isomerase (EC 5.3.1.9), encoded by Bacillus_atrophaeus_DJHJ8__.RAST.CDS.1630. MetaNetX MNXR82946.
- ATP + D-Fructose 6-phosphate → ADP + D-Fructose 1,6-bisphosphate + proton in the cytosol. Phosphofructokinase (EC 2.7.1.11), encoded by Bacillus_atrophaeus_DJHJ8__.RAST.CDS.189. MetaNetX MNXR102507.
- D-Fructose 1,6-bisphosphate ⇌ Dihydroxyacetone phosphate + Glyceraldehyde 3-phosphate in the cytosol. Fructose-Bisphosphate Aldolase (EC 4.1.2.13), encoded by Bacillus_atrophaeus_DJHJ8__.RAST.CDS.2253 or Bacillus_atrophaeus_DJHJ8__.RAST.CDS.2525. Rhea 14732; KEGG R01068; MetaNetX MNXR99459.
- Dihydroxyacetone phosphate ⇌ Glyceraldehyde 3-phosphate in the cytosol. Triose-Phosphate Isomerase (EC 5.3.1.1), encoded by Bacillus_atrophaeus_DJHJ8__.RAST.CDS.2527 or Bacillus_atrophaeus_DJHJ8__.RAST.CDS.1922. KEGG R01015; MetaNetX MNXR104918.
- Glyceraldehyde 3-phosphate + Nicotinamide adenine dinucleotide + hydrogenphosphate ⇌ 3-Phospho-D-glyceroyl phosphate + proton + Nicotinamide adenine dinucleotide - reduced in the cytosol. Glyceraldehyde-3-Phosphate Dehydrogenase (EC 1.2.1.12, 1.2.1.59), encoded by Bacillus_atrophaeus_DJHJ8__.RAST.CDS.1925. Rhea 10303; KEGG R01061; MetaNetX MNXR100040.
- 3-Phospho-D-glyceroyl phosphate + Water → 3-Phospho-D-glycerate + proton + hydrogenphosphate in the cytosol. Acylphosphatase (EC 3.6.1.7), encoded by Bacillus_atrophaeus_DJHJ8__.RAST.CDS.3971. KEGG R01515; MetaNetX MNXR95410.
- 3-Phospho-D-glycerate + ATP ⇌ 3-Phospho-D-glyceroyl phosphate + ADP in the cytosol. Phosphoglycerate Kinase (EC 2.7.2.3), encoded by Bacillus_atrophaeus_DJHJ8__.RAST.CDS.1923. Rhea 14804; KEGG R01512; MetaNetX MNXR102538.
- Glyceraldehyde 3-phosphate + Nicotinamide adenine dinucleotide phosphate + hydrogenphosphate ⇌ 3-Phospho-D-glyceroyl phosphate + proton + Nicotinamide adenine dinucleotide phosphate - reduced in the cytosol. D-Glyceraldehyde-3-phosphate:NADP+ oxidoreductase(phosphorylating) (EC 1.2.1.13, 1.2.1.59), encoded by Bacillus_atrophaeus_DJHJ8__.RAST.CDS.206. MetaNetX MNXR50925.
- D-Glycerate 2-phosphate ⇌ 3-Phospho-D-glycerate in the cytosol. Phosphoglycerate Mutase (EC 5.4.2.1, 5.4.2.11, 5.4.2.12), encoded by Bacillus_atrophaeus_DJHJ8__.RAST.CDS.1921. Rhea 15904; KEGG R01518; MetaNetX MNXR102547.
- D-Fructose 1,6-bisphosphate + Water → D-Fructose 6-phosphate + hydrogenphosphate in the cytosol. Fructose-Bisphosphatase (EC 3.1.3.11), encoded by Bacillus_atrophaeus_DJHJ8__.RAST.CDS.2250 or Bacillus_atrophaeus_DJHJ8__.RAST.CDS.2573. MetaNetX MNXR99465.
- D-Glucose 6-phosphate ⇌ D-Fructose 6-phosphate in the cytosol. Glucose-6-Phosphate Isomerase (EC 5.3.1.9), encoded by Bacillus_atrophaeus_DJHJ8__.RAST.CDS.1630. MetaNetX MNXR102535.
- D-Glucose 1-phosphate ⇌ D-Glucose 6-phosphate in the cytosol. Phosphoglucomutase (EC 5.4.2.2, 5.4.2.5, 5.4.2.8), encoded by Bacillus_atrophaeus_DJHJ8__.RAST.CDS.367. KEGG R08639; MetaNetX MNXR102548.
- Water + Salicin 6-phosphate → 2-(Hydroxymethyl)phenol + beta-D-glucose 6-phosphate in the cytosol. Salicin 6 phosphate glucohydrolase (EC 3.2.1.86), encoded by Bacillus_atrophaeus_DJHJ8__.RAST.CDS.3590 or Bacillus_atrophaeus_DJHJ8__.RAST.CDS.2485 or Bacillus_atrophaeus_DJHJ8__.RAST.CDS.2399 or Bacillus_atrophaeus_DJHJ8__.RAST.CDS.3351. MetaNetX MNXR54928.
- Arbutin 6-phosphate + Water → D-Glucose 6-phosphate + Hydroquinone in the cytosol. Arbutin 6-phosphate glucohydrolase (EC 3.2.1.86), encoded by Bacillus_atrophaeus_DJHJ8__.RAST.CDS.3590 or Bacillus_atrophaeus_DJHJ8__.RAST.CDS.2485 or Bacillus_atrophaeus_DJHJ8__.RAST.CDS.3351 or Bacillus_atrophaeus_DJHJ8__.RAST.CDS.2399. MetaNetX MNXR80352.
- Arbutin 6-phosphate + Water → beta-D-glucose 6-phosphate + Hydroquinone in the cytosol. Arbutin 6-phosphate glucohydrolase (EC 3.2.1.86), encoded by Bacillus_atrophaeus_DJHJ8__.RAST.CDS.3351 or Bacillus_atrophaeus_DJHJ8__.RAST.CDS.2399 or Bacillus_atrophaeus_DJHJ8__.RAST.CDS.2485 or Bacillus_atrophaeus_DJHJ8__.RAST.CDS.3590. MetaNetX MNXR79708.
- Ethanol + Nicotinamide adenine dinucleotide ⇌ Acetaldehyde + proton + Nicotinamide adenine dinucleotide - reduced in the cytosol. alcohol dehydrogenase (ethanol) (EC 1.1.1.1, 1.1.1.71), encoded by Bacillus_atrophaeus_DJHJ8__.RAST.CDS.1503. Rhea 25293; KEGG R00754; MetaNetX MNXR95725.
- Acetaldehyde + Water + Nicotinamide adenine dinucleotide → Acetate + 2 proton + Nicotinamide adenine dinucleotide - reduced in the cytosol. Aldehyde Dehydrogenase (Acetaldehyde, NAD) (EC 1.2.1.3, 1.2.1.5), encoded by Bacillus_atrophaeus_DJHJ8__.RAST.CDS.2729 or Bacillus_atrophaeus_DJHJ8__.RAST.CDS.3998 or Bacillus_atrophaeus_DJHJ8__.RAST.CDS.2329 or Bacillus_atrophaeus_DJHJ8__.RAST.CDS.2545. Rhea 25297; KEGG R00710; MetaNetX MNXR95749.
- Acetate + ATP + Coenzyme A → Acetyl-CoA + AMP + Diphosphate in the cytosol. Acetyl Coenzyme A Synthetase (EC 6.2.1.1), encoded by Bacillus_atrophaeus_DJHJ8__.RAST.CDS.132. Rhea 23179; KEGG R00235; MetaNetX MNXR95413.
- S-Acetyldihydrolipoamide + Coenzyme A ⇌ Acetyl-CoA + dihydrolipoamide in the cytosol. pyruvate dehydrogenase (dihydrolipoamide) reversible (EC 2.3.1.12), encoded by Bacillus_atrophaeus_DJHJ8__.RAST.CDS.1013 or Bacillus_atrophaeus_DJHJ8__.RAST.CDS.3925. MetaNetX MNXR55828.
- dihydrolipoamide + Nicotinamide adenine dinucleotide → proton + lipoamide + Nicotinamide adenine dinucleotide - reduced in the cytosol. pyruvate dehydrogenase (dihydrolipoamide dehydrogenase) (EC 1.8.1.4), encoded by Bacillus_atrophaeus_DJHJ8__.RAST.CDS.3073 or Bacillus_atrophaeus_DJHJ8__.RAST.CDS.1014 or Bacillus_atrophaeus_DJHJ8__.RAST.CDS.3924. MetaNetX MNXR55548.
- D-Glyceraldehyde + Water + Nicotinamide adenine dinucleotide → D-glycerate + 2 proton + Nicotinamide adenine dinucleotide - reduced in the cytosol. aldehyde dehydrogenase D glyceraldehyde NAD, encoded by Bacillus_atrophaeus_DJHJ8__.RAST.CDS.2729 or Bacillus_atrophaeus_DJHJ8__.RAST.CDS.2545 or Bacillus_atrophaeus_DJHJ8__.RAST.CDS.2329 or Bacillus_atrophaeus_DJHJ8__.RAST.CDS.3998.
- 6-Phospho-beta-D-glucosyl-(1,4)-D-glucose + Water → D-Glucose 6-phosphate + D-glucose in the cytosol. 6-phospho-beta-glucosidase (EC 3.2.1.86), encoded by Bacillus_atrophaeus_DJHJ8__.RAST.CDS.2485 or Bacillus_atrophaeus_DJHJ8__.RAST.CDS.3590 or Bacillus_atrophaeus_DJHJ8__.RAST.CDS.2399 or Bacillus_atrophaeus_DJHJ8__.RAST.CDS.3351. MetaNetX MNXR93692.
- ATP + D-glucose → ADP + D-Glucose 6-phosphate + proton in the cytosol. Hexokinase (D-Glucose:ATP) (EC 2.7.1.1, 2.7.1.2), encoded by Bacillus_atrophaeus_DJHJ8__.RAST.CDS.3156. Rhea 17828; KEGG R00299; MetaNetX MNXR100612.
- D-Glycerate 2-phosphate ⇌ Water + Phosphoenolpyruvate in the cytosol. Enolase (EC 4.2.1.11), encoded by Bacillus_atrophaeus_DJHJ8__.RAST.CDS.1920. Rhea 10167; KEGG R00658; MetaNetX MNXR97932.
- ADP + proton + Phosphoenolpyruvate → ATP + Pyruvate in the cytosol. Pyruvate Kinase (EC 2.7.1.40), encoded by Bacillus_atrophaeus_DJHJ8__.RAST.CDS.190. Rhea 18160; KEGG R00200; MetaNetX MNXR103371.
- L-lactate + Nicotinamide adenine dinucleotide ⇌ proton + Nicotinamide adenine dinucleotide - reduced + Pyruvate in the cytosol. L-Lactate Dehydrogenase (EC 1.1.1.27), encoded by Bacillus_atrophaeus_DJHJ8__.RAST.CDS.3549. Rhea 23447; KEGG R00703; MetaNetX MNXR101040.
- ATP + D-Fructose 1-phosphate → ADP + D-Fructose 1,6-bisphosphate + proton in the cytosol. fructose-1-phosphate kinase (EC 2.7.1.56), encoded by Bacillus_atrophaeus_DJHJ8__.RAST.CDS.990 and unknown gene. MetaNetX MNXR2301.
- ATP + D-Glucose 1-phosphate + proton → ADP alpha-D-glucoside(2-) + Diphosphate in the cytosol. glucose-1-phosphate adenylyltransferase (EC 2.7.7.27), encoded by Bacillus_atrophaeus_DJHJ8__.RAST.CDS.2 and Bacillus_atrophaeus_DJHJ8__.RAST.CDS.3. MetaNetX MNXR33815.
- ATP + beta D-glucose → ADP + beta-D-glucose 6-phosphate + proton in the cytosol. ATPD-glucose 6-phosphotransferase (EC 2.7.1.1), encoded by Bacillus_atrophaeus_DJHJ8__.RAST.CDS.3156. MetaNetX MNXR5673.
- ATP + D-Tagatose 6-phosphate → ADP + proton + D-Tagatose 1,6-biphosphate in the cytosol. Phosphofructokinase (EC 2.7.1.11), encoded by (Bacillus_atrophaeus_DJHJ8__.RAST.CDS.990 and unknown gene) or Bacillus_atrophaeus_DJHJ8__.RAST.CDS.189. MetaNetX MNXR4173.